Transport in an organism or community that the file does not name
Subsystem of Veillonella_7 (cgj-tang/MAMBO_MCMC_run), a genome-scale metabolic model of an organism or community that the file does not name. It holds 120 reactions and 90 genes.
The model file names no subsystems; reactions are grouped by the subsystem or pathway that their identifiers have in BiGG, VMH, KEGG or MetaCyc, so a group may be only a fragment of its pathway.

1. L-asparate transport via proton symport (3 H)
   L-Aspartate [extracellular_0] + 3 H+ [extracellular_0] <-> L-Aspartate [cytosol_0] + 3 H+ [cytosol_0]
   Genes: unknown gene and (kb|g.2971.peg.1705)

2. Aspartate-H+ symport
   L-Aspartate [extracellular_0] + H+ [extracellular_0] <-> L-Aspartate [cytosol_0] + H+ [cytosol_0]
   Genes: ((kb|g.2971.peg.1477) or (kb|g.2971.peg.1405)) and unknown gene

3. Dipeptide transport via ABC system (met-ala), EC 3.A.1.5.-
   H2O [cytosol_0] + ATP [cytosol_0] + met-L-ala-L [extracellular_0] -> ADP [cytosol_0] + Phosphate [cytosol_0] + H+ [cytosol_0] + met-L-ala-L [cytosol_0]
   Genes: (kb|g.2971.peg.637) or ((kb|g.2971.peg.142) or (kb|g.2971.peg.996)) or ((kb|g.2971.peg.852) or (kb|g.2971.peg.824)) or (kb|g.2971.peg.699)

4. L-Valine-ABC transport, EC 3.6.3.22
   H2O [cytosol_0] + ATP [cytosol_0] + L-Valine [extracellular_0] -> ADP [cytosol_0] + Phosphate [cytosol_0] + H+ [cytosol_0] + L-Valine [cytosol_0]
   Genes: (kb|g.2971.peg.1402) or (kb|g.2971.peg.1240) or (kb|g.2971.peg.1479) or (kb|g.2971.peg.1400) or (kb|g.2971.peg.1590)

5. L-valine transport in via proton symport
   H+ [extracellular_0] + L-Valine [extracellular_0] <-> H+ [cytosol_0] + L-Valine [cytosol_0]
   Genes: kb|g.2971.peg.794

6. Dipeptide transport via ABC system (ala-leu), EC 3.6.3.23, 3.A.1.5.-
   H2O [cytosol_0] + ATP [cytosol_0] + Ala-Leu [extracellular_0] -> ADP [cytosol_0] + Phosphate [cytosol_0] + H+ [cytosol_0] + Ala-Leu [cytosol_0]
   Genes: (kb|g.2971.peg.637) or ((kb|g.2971.peg.142) or (kb|g.2971.peg.996)) or ((kb|g.2971.peg.852) or (kb|g.2971.peg.824)) or (kb|g.2971.peg.699)

7. Deoxyribose transport via ABC system, EC 3.6.3.17
   H2O [cytosol_0] + ATP [cytosol_0] + Thyminose [extracellular_0] -> ADP [cytosol_0] + Phosphate [cytosol_0] + H+ [cytosol_0] + Thyminose [cytosol_0]
   Genes: (kb|g.2971.peg.1361) and (kb|g.2971.peg.1662) and (kb|g.2971.peg.1508) and (kb|g.2971.peg.1731)

8. Gly-Cys ABC transporters, EC 3.A.1.5.-
   H2O [cytosol_0] + ATP [cytosol_0] + Gly-Cys [extracellular_0] -> ADP [cytosol_0] + Phosphate [cytosol_0] + Gly-Cys [cytosol_0]
   Genes: (kb|g.2971.peg.637) or ((kb|g.2971.peg.142) or (kb|g.2971.peg.996)) or ((kb|g.2971.peg.852) or (kb|g.2971.peg.824)) or (kb|g.2971.peg.699)

9. L-methionine R-oxide transport via ABC system
   H2O [cytosol_0] + ATP [cytosol_0] + L-methionine R-oxide [extracellular_0] -> ADP [cytosol_0] + Phosphate [cytosol_0] + H+ [cytosol_0] + L-methionine R-oxide [cytosol_0]
   Genes: ((kb|g.2971.peg.1564) or (kb|g.2971.peg.1618) or (kb|g.2971.peg.1279) or (kb|g.2971.peg.372)) and ((kb|g.2971.peg.1166) or (kb|g.2971.peg.1810)) and unknown gene

10. choline transport via proton symport
   H+ [extracellular_0] + Choline [extracellular_0] <-> H+ [cytosol_0] + Choline [cytosol_0]
   Genes: kb|g.2971.peg.1671

11. GLUt4i
   L-Glutamate [extracellular_0] + Na+ [extracellular_0] <-> L-Glutamate [cytosol_0] + Na+ [cytosol_0]
   Genes: (kb|g.2971.peg.1562) or (kb|g.2971.peg.612)

12. GLUt2
   L-Glutamate [extracellular_0] + H+ [extracellular_0] <-> L-Glutamate [cytosol_0] + H+ [cytosol_0]
   Genes: kb|g.2971.peg.612

13. Vitamin ABC transport
   H2O [cytosol_0] + ATP [cytosol_0] + Vitamin B12 [extracellular_0] -> ADP [cytosol_0] + Phosphate [cytosol_0] + H+ [cytosol_0] + Vitamin B12 [cytosol_0]
   Genes: ((kb|g.2971.peg.1672) or (kb|g.2971.peg.1573)) and ((kb|g.2971.peg.1611) or (kb|g.2971.peg.1221)) and unknown gene

14. Gly-Try ABC transporters, EC 3.A.1.5.-
   H2O [cytosol_0] + ATP [cytosol_0] + Gly-Tyr [extracellular_0] -> ADP [cytosol_0] + Phosphate [cytosol_0] + Gly-Tyr [cytosol_0]
   Genes: (kb|g.2971.peg.637) or ((kb|g.2971.peg.142) or (kb|g.2971.peg.996)) or ((kb|g.2971.peg.852) or (kb|g.2971.peg.824)) or (kb|g.2971.peg.699)

15. fumarate transport in/out via proton symport, EC 2.A.56.-.-
   H+ [extracellular_0] + Fumarate [extracellular_0] <-> H+ [cytosol_0] + Fumarate [cytosol_0]
   Genes: (kb|g.2971.peg.1477) or (kb|g.2971.peg.1405)

16. Galactitol transport via PEP:Pyr PTS
   Phosphoenolpyruvate [cytosol_0] + Dulcose [extracellular_0] <-> Pyruvate [cytosol_0] + Galactitol 1-phosphate [cytosol_0]
   Genes: unknown gene and (kb|g.2971.peg.885) and (kb|g.2971.peg.543) and unknown genes

17. Glucose-phosphotransferase (PTS) system
   D-Glucose [extracellular_0] + Phosphoenolpyruvate [cytosol_0] <-> Pyruvate [cytosol_0] + D-glucose-6-phosphate [cytosol_0]
   Genes: unknown genes and (kb|g.2971.peg.885) and (kb|g.2971.peg.543) and unknown gene

18. D-fructose transport via PEP:Pyr PTS
   Phosphoenolpyruvate [cytosol_0] + D-Fructose [extracellular_0] <-> Pyruvate [cytosol_0] + D-fructose-1-phosphate [cytosol_0]
   Genes: (kb|g.2971.peg.885) and (kb|g.2971.peg.543) and (kb|g.2971.peg.764) and (kb|g.2971.peg.764) and (kb|g.2971.peg.764)

19. salicin transport via PEP:Pyr PTS
   Phosphoenolpyruvate [cytosol_0] + Salicin [extracellular_0] <-> Pyruvate [cytosol_0] + Salicin-6P [cytosol_0]
   Genes: (kb|g.2971.peg.885) and unknown gene and (kb|g.2971.peg.543) and unknown genes

20. mannitol transport via PEP:Pyr PTS
   Phosphoenolpyruvate [cytosol_0] + D-Mannitol [extracellular_0] <-> Pyruvate [cytosol_0] + D-mannitol-1-phosphate [cytosol_0]
   Genes: (kb|g.2971.peg.885) and unknown gene and (kb|g.2971.peg.543) and unknown genes

21. D-sorbitol transport via PEP:Pyr PTS
   Phosphoenolpyruvate [cytosol_0] + Sorbitol [extracellular_0] <-> Pyruvate [cytosol_0] + Sorbitol 6-phosphate [cytosol_0]
   Genes: (kb|g.2971.peg.885) and (kb|g.2971.peg.543) and unknown genes

22. D-glucosamine transport via PEP:Pyr PTS
   Phosphoenolpyruvate [cytosol_0] + GLUM [extracellular_0] <-> Pyruvate [cytosol_0] + D-Glucosamine phosphate [cytosol_0]
   Genes: (kb|g.2971.peg.885) and (kb|g.2971.peg.543)

23. N-Acetyl-D-glucosamine transport via PEP:Pyr PTS
   Phosphoenolpyruvate [cytosol_0] + N-Acetyl-D-glucosamine [extracellular_0] <-> Pyruvate [cytosol_0] + N-Acetyl-D-glucosamine 6-phosphate [cytosol_0]
   Genes: unknown gene and (kb|g.2971.peg.885) and (kb|g.2971.peg.543) and unknown gene

24. trehalose transport via PEP:Pyr PTS
   Phosphoenolpyruvate [cytosol_0] + TRHL [extracellular_0] <-> Pyruvate [cytosol_0] + Trehalose 6-phosphate [cytosol_0]
   Genes: unknown gene and (kb|g.2971.peg.885) and (kb|g.2971.peg.543) and unknown gene

25. D-mannose transport via PEP:Pyr PTS
   Phosphoenolpyruvate [cytosol_0] + D-Mannose [extracellular_0] <-> Pyruvate [cytosol_0] + D-mannose-6-phosphate [cytosol_0]
   Genes: (kb|g.2971.peg.885) and unknown genes and (kb|g.2971.peg.543) and unknown gene

26. sucrose transport via PEP:Pyr PTS
   Phosphoenolpyruvate [cytosol_0] + Sucrose [extracellular_0] <-> Pyruvate [cytosol_0] + 6-Phosphosucrose [cytosol_0]
   Genes: (kb|g.2971.peg.885) and (kb|g.2971.peg.543) and unknown genes

27. maltose transport via PEP:Pyr PTS
   Phosphoenolpyruvate [cytosol_0] + Maltose [extracellular_0] <-> Pyruvate [cytosol_0] + maltose-6-phosphate [cytosol_0]
   Genes: (kb|g.2971.peg.885) and (kb|g.2971.peg.543) and unknown genes

28. arbutin transport via PEP:Pyr PTS
   Phosphoenolpyruvate [cytosol_0] + Ursin [extracellular_0] <-> Pyruvate [cytosol_0] + Arbutin-6P [cytosol_0]
   Genes: (kb|g.2971.peg.885) and unknown gene and (kb|g.2971.peg.543) and unknown genes

29. Manganese-ABC transport, EC 3.6.3.35, 3.A.1.15.-, 7.2.2.c
   H2O [cytosol_0] + ATP [cytosol_0] + Mn2+ [extracellular_0] -> ADP [cytosol_0] + Phosphate [cytosol_0] + Mn2+ [cytosol_0] + H+ [cytosol_0]
   Genes: (kb|g.2971.peg.1182) and (kb|g.2971.peg.1874) and (kb|g.2971.peg.1560) and (kb|g.2971.peg.1316)

30. D-serine transport in/out via proton symport, EC 2.A.3.1.-
   H+ [extracellular_0] + D-Serine [extracellular_0] <-> H+ [cytosol_0] + D-Serine [cytosol_0]
   Genes: kb|g.2971.peg.251

31. L-lysine reversible transport via proton symport
   L-Lysine [extracellular_0] + H+ [extracellular_0] <-> L-Lysine [cytosol_0] + H+ [cytosol_0]
   Genes: kb|g.2971.peg.1111

32. potassium transport out via proton antiport, EC 2.A.37.-.-
   H+ [extracellular_0] + K+ [cytosol_0] <-> H+ [cytosol_0] + K+ [extracellular_0]
   Genes: (kb|g.2971.peg.283) or (kb|g.2971.peg.47) or (kb|g.2971.peg.451)

33. Dipeptide transport via ABC system (cgly), EC 3.6.3.23, 3.A.1.5.-
   H2O [cytosol_0] + ATP [cytosol_0] + Cys-Gly [extracellular_0] -> ADP [cytosol_0] + Phosphate [cytosol_0] + H+ [cytosol_0] + Cys-Gly [cytosol_0]
   Genes: (kb|g.2971.peg.637) or ((kb|g.2971.peg.142) or (kb|g.2971.peg.996)) or ((kb|g.2971.peg.852) or (kb|g.2971.peg.824)) or (kb|g.2971.peg.699)

34. Hydrogenase (Demethylmenaquinone-8: 2 protons), EC 1.18.99.1
   2 H+ [cytosol_0] + H2 [cytosol_0] + 2-Demethylmenaquinone 8 [cytosol_0] -> 2 H+ [extracellular_0] + 2-Demethylmenaquinol 8 [cytosol_0]
   Genes: (kb|g.2971.peg.566) and (kb|g.2971.peg.393)

35. Dipeptide transport via ABC system (ala-glu), EC 3.A.1.5.-
   H2O [cytosol_0] + ATP [cytosol_0] + ala-L-glu-L [extracellular_0] -> ADP [cytosol_0] + Phosphate [cytosol_0] + H+ [cytosol_0] + ala-L-glu-L [cytosol_0]
   Genes: (kb|g.2971.peg.637) or ((kb|g.2971.peg.142) or (kb|g.2971.peg.996)) or ((kb|g.2971.peg.852) or (kb|g.2971.peg.824)) or (kb|g.2971.peg.699)

36. L-Methionine ABC transport, EC 3.6.3.22
   H2O [cytosol_0] + ATP [cytosol_0] + L-Methionine [extracellular_0] -> ADP [cytosol_0] + Phosphate [cytosol_0] + L-Methionine [cytosol_0] + H+ [cytosol_0]
   Genes: ((kb|g.2971.peg.1564) or (kb|g.2971.peg.1618) or (kb|g.2971.peg.1279) or (kb|g.2971.peg.372)) and ((kb|g.2971.peg.1166) or (kb|g.2971.peg.1810)) and unknown gene

37. Xanthine ion-coupled transport, EC 2.A.40.-.-
   H+ [extracellular_0] + XAN [extracellular_0] <-> H+ [cytosol_0] + XAN [cytosol_0]
   Genes: (kb|g.2971.peg.433) or (kb|g.2971.peg.889)

38. Dipeptide transport via ABC system (gly-asp), EC 3.6.3.23
   H2O [cytosol_0] + ATP [cytosol_0] + gly-asp-L [extracellular_0] -> ADP [cytosol_0] + Phosphate [cytosol_0] + H+ [cytosol_0] + gly-asp-L [cytosol_0]
   Genes: (kb|g.2971.peg.637) or ((kb|g.2971.peg.142) or (kb|g.2971.peg.996)) or ((kb|g.2971.peg.852) or (kb|g.2971.peg.824)) or (kb|g.2971.peg.699)

39. Na+/malate symporter
   L-Malate [extracellular_0] + Na+ [extracellular_0] <-> L-Malate [cytosol_0] + Na+ [cytosol_0]
   Genes: kb|g.2971.peg.1252

40. L-malate transport in via proton symport, EC 2.A.56.-.-
   H+ [extracellular_0] + L-Malate [extracellular_0] <-> H+ [cytosol_0] + L-Malate [cytosol_0]
   Genes: ((kb|g.2971.peg.1477) or (kb|g.2971.peg.1405)) or (kb|g.2971.peg.1252)

41. glycerol-3-phosphate transport in via proton symport
   H+ [extracellular_0] + Glycerol-3-phosphate [extracellular_0] <-> H+ [cytosol_0] + Glycerol-3-phosphate [cytosol_0]
   Genes: kb|g.2971.peg.1817

42. cytochrome oxidase bo3 (ubiquinol-8: 2.5 protons)
   0.5 O2 [cytosol_0] + 2.5 H+ [cytosol_0] + Ubiquinol-8 [cytosol_0] -> H2O [cytosol_0] + 2.5 H+ [extracellular_0] + Ubiquinone-8 [cytosol_0]
   Genes: ((kb|g.2971.peg.579) and (kb|g.2971.peg.674)) or ((kb|g.2971.peg.1523) and unknown genes and (kb|g.2971.peg.236) and unknown genes

43. glycine transport in/out via proton symport, EC 2.A.3.1.-
   Glycine [extracellular_0] + H+ [extracellular_0] <-> Glycine [cytosol_0] + H+ [cytosol_0]
   Genes: kb|g.2971.peg.251

44. Dipeptide transport via ABC system (ala-his), EC 3.6.3.23, 3.A.1.5.-
   H2O [cytosol_0] + ATP [cytosol_0] + Ala-His [extracellular_0] -> ADP [cytosol_0] + Phosphate [cytosol_0] + H+ [cytosol_0] + Ala-His [cytosol_0]
   Genes: (kb|g.2971.peg.637) or ((kb|g.2971.peg.142) or (kb|g.2971.peg.996)) or ((kb|g.2971.peg.852) or (kb|g.2971.peg.824)) or (kb|g.2971.peg.699)

45. Gly-Leu ABC transporters, EC 3.A.1.5.-
   H2O [cytosol_0] + ATP [cytosol_0] + Gly-Leu [extracellular_0] -> ADP [cytosol_0] + Phosphate [cytosol_0] + Gly-Leu [cytosol_0]
   Genes: (kb|g.2971.peg.637) or ((kb|g.2971.peg.142) or (kb|g.2971.peg.996)) or ((kb|g.2971.peg.852) or (kb|g.2971.peg.824)) or (kb|g.2971.peg.699)

46. Na+:proline symport
   L-Proline [extracellular_0] + Na+ [extracellular_0] <-> L-Proline [cytosol_0] + Na+ [cytosol_0]
   Genes: kb|g.2971.peg.681

47. putrescine/ornithine antiporter
   Ornithine [cytosol_0] + Putrescine [extracellular_0] <-> Ornithine [extracellular_0] + Putrescine [cytosol_0]
   Genes: kb|g.2971.peg.603

48. Dipeptide transport via ABC system (ala-asp), EC 3.6.3.23, 3.A.1.5.-
   H2O [cytosol_0] + ATP [cytosol_0] + ala-L-asp-L [extracellular_0] -> ADP [cytosol_0] + Phosphate [cytosol_0] + H+ [cytosol_0] + ala-L-asp-L [cytosol_0]
   Genes: (kb|g.2971.peg.637) or ((kb|g.2971.peg.142) or (kb|g.2971.peg.996)) or ((kb|g.2971.peg.852) or (kb|g.2971.peg.824)) or (kb|g.2971.peg.699)

49. L-asparagine transport in via proton symport
   H+ [extracellular_0] + L-Asparagine [extracellular_0] <-> H+ [cytosol_0] + L-Asparagine [cytosol_0]
   Genes: (kb|g.2971.peg.1477) or (kb|g.2971.peg.1405)

50. PIt6, EC 2.A.20.-.-
   Phosphate [cytosol_0] + H+ [cytosol_0] -> Phosphate [extracellular_0] + H+ [extracellular_0]
   Genes: kb|g.2971.peg.760

51. Putrescine transport in via proton symport
   H+ [extracellular_0] + Putrescine [extracellular_0] -> H+ [cytosol_0] + Putrescine [cytosol_0]
   Genes: kb|g.2971.peg.603

52. Dipeptide transport via ABC system (ala-gln), EC 3.6.3.23, 3.A.1.5.-
   H2O [cytosol_0] + ATP [cytosol_0] + Ala-Gln [extracellular_0] -> ADP [cytosol_0] + Phosphate [cytosol_0] + H+ [cytosol_0] + Ala-Gln [cytosol_0]
   Genes: (kb|g.2971.peg.637) or ((kb|g.2971.peg.142) or (kb|g.2971.peg.996)) or ((kb|g.2971.peg.852) or (kb|g.2971.peg.824)) or (kb|g.2971.peg.699)

53. L-Isoleucine-ABC transport, EC 3.6.3.22
   H2O [cytosol_0] + ATP [cytosol_0] + L-Isoleucine [extracellular_0] -> ADP [cytosol_0] + Phosphate [cytosol_0] + H+ [cytosol_0] + L-Isoleucine [cytosol_0]
   Genes: (kb|g.2971.peg.1402) or (kb|g.2971.peg.1240) or (kb|g.2971.peg.1479) or (kb|g.2971.peg.1590) or (kb|g.2971.peg.1400)

54. Branched chain amino acid:H+ symporter (Isoleucine)
   H+ [extracellular_0] + L-Isoleucine [extracellular_0] <-> H+ [cytosol_0] + L-Isoleucine [cytosol_0]
   Genes: kb|g.2971.peg.794

55. L-Glutamine-ABC transport, EC 3.6.3.21, 7.4.2.1
   H2O [cytosol_0] + ATP [cytosol_0] + L-Glutamine [extracellular_0] -> ADP [cytosol_0] + Phosphate [cytosol_0] + L-Glutamine [cytosol_0] + H+ [cytosol_0]
   Genes: ((kb|g.2971.peg.120) or (kb|g.2971.peg.1282) or (kb|g.2971.peg.675) or (kb|g.2971.peg.1712)) and unknown gene and (kb|g.2971.peg.1528)

56. L-Leucine-ABC transport, EC 3.6.3.22
   H2O [cytosol_0] + ATP [cytosol_0] + L-Leucine [extracellular_0] -> ADP [cytosol_0] + Phosphate [cytosol_0] + H+ [cytosol_0] + L-Leucine [cytosol_0]
   Genes: (kb|g.2971.peg.1402) or (kb|g.2971.peg.1240) or (kb|g.2971.peg.1479) or (kb|g.2971.peg.1590) or (kb|g.2971.peg.1400)

57. Branched chain amino acid:H+ symporter (Leucine)
   H+ [extracellular_0] + L-Leucine [extracellular_0] <-> H+ [cytosol_0] + L-Leucine [cytosol_0]
   Genes: kb|g.2971.peg.794

58. Hypoxanthine ion-coupled transport
   H+ [extracellular_0] + HYXN [extracellular_0] <-> H+ [cytosol_0] + HYXN [cytosol_0]
   Genes: (kb|g.2971.peg.342) or (kb|g.2971.peg.344)

59. SERt2, EC 2.A.42.-.-
   L-Serine [extracellular_0] + H+ [extracellular_0] <-> L-Serine [cytosol_0] + H+ [cytosol_0]
   Genes: kb|g.2971.peg.251

60. succinate transporter in/out via proton symport, EC 2.A.56.-.-
   Succinate [extracellular_0] + H+ [extracellular_0] <-> Succinate [cytosol_0] + H+ [cytosol_0]
   Genes: (kb|g.2971.peg.1477) or (kb|g.2971.peg.1405)

61. Succintate transport via proton symport (3 H)
   Succinate [extracellular_0] + 3 H+ [extracellular_0] <-> Succinate [cytosol_0] + 3 H+ [cytosol_0]
   Genes: unknown gene and (kb|g.2971.peg.1705)

62. Fe(III)dicitrate-ABC transport, EC 3.6.3.34, 7.2.2.r
   H2O [cytosol_0] + ATP [cytosol_0] + Fe(III)dicitrate [extracellular_0] -> ADP [cytosol_0] + Phosphate [cytosol_0] + H+ [cytosol_0] + Fe(III)dicitrate [cytosol_0]
   Genes: (kb|g.2971.peg.1309) and unknown gene

63. iron (II) transport via ABC system
   H2O [cytosol_0] + ATP [cytosol_0] + Fe2+ [extracellular_0] -> ADP [cytosol_0] + Phosphate [cytosol_0] + H+ [cytosol_0] + Fe2+ [cytosol_0]
   Genes: (kb|g.2971.peg.1465) or (kb|g.2971.peg.1597)

64. 2-oxoglutarate transport in via proton symport, EC 2.A.1.6.-
   2-Oxoglutarate [extracellular_0] + H+ [extracellular_0] <-> 2-Oxoglutarate [cytosol_0] + H+ [cytosol_0]
   Genes: kb|g.2971.peg.1252

65. chlorideion transport out via diffusion
   Cl- [extracellular_0] <-> Cl- [cytosol_0]
   Genes: kb|g.2971.peg.1377

66. Biotin ABC transporter
   H2O [cytosol_0] + ATP [cytosol_0] + BIOT [extracellular_0] -> ADP [cytosol_0] + Phosphate [cytosol_0] + H+ [cytosol_0] + BIOT [cytosol_0]
   Genes: (kb|g.2971.peg.1278) or (kb|g.2971.peg.1002)

67. Dipeptide transport via ABC system (gly-glu)
   H2O [cytosol_0] + ATP [cytosol_0] + gly-glu-L [extracellular_0] -> ADP [cytosol_0] + Phosphate [cytosol_0] + H+ [cytosol_0] + gly-glu-L [cytosol_0]
   Genes: (kb|g.2971.peg.637) or ((kb|g.2971.peg.142) or (kb|g.2971.peg.996)) or ((kb|g.2971.peg.852) or (kb|g.2971.peg.824)) or (kb|g.2971.peg.699)

68. manganese transport in via proton symport, EC 2.A.55.-.-
   Mn2+ [extracellular_0] + H+ [extracellular_0] -> Mn2+ [cytosol_0] + H+ [cytosol_0]
   Genes: kb|g.2971.peg.1206

69. Zinc-ABC transport, EC 3.A.1.15.-, 7.2.2.s
   H2O [cytosol_0] + ATP [cytosol_0] + Zn2+ [extracellular_0] -> ADP [cytosol_0] + Phosphate [cytosol_0] + Zn2+ [cytosol_0] + H+ [cytosol_0]
   Genes: (kb|g.2971.peg.1285) and (kb|g.2971.peg.1033) and (kb|g.2971.peg.1198)

70. phosphate ABC transporter permease protein
   PPi [cytosol_0] + H+ [cytosol_0] -> PPi [extracellular_0] + H+ [extracellular_0]
   Genes: kb|g.2971.peg.760

71. Dipeptide transport via ABC system (gly-gln), EC 3.6.3.23, 3.A.1.5.-
   H2O [cytosol_0] + ATP [cytosol_0] + Gly-Gln [extracellular_0] -> ADP [cytosol_0] + Phosphate [cytosol_0] + H+ [cytosol_0] + Gly-Gln [cytosol_0]
   Genes: (kb|g.2971.peg.637) or ((kb|g.2971.peg.142) or (kb|g.2971.peg.996)) or ((kb|g.2971.peg.852) or (kb|g.2971.peg.824)) or (kb|g.2971.peg.699)

72. Dipeptide transport via ABC system (gly-asn), EC 3.A.1.5.-
   H2O [cytosol_0] + ATP [cytosol_0] + gly-asn-L [extracellular_0] -> ADP [cytosol_0] + Phosphate [cytosol_0] + H+ [cytosol_0] + gly-asn-L [cytosol_0]
   Genes: (kb|g.2971.peg.637) or ((kb|g.2971.peg.142) or (kb|g.2971.peg.996)) or ((kb|g.2971.peg.852) or (kb|g.2971.peg.824)) or (kb|g.2971.peg.699)

73. cadmium transport out via ABC system, EC 3.6.3.3, 3.6.3.46, 3.A.3.-.-
   H2O [cytosol_0] + ATP [cytosol_0] + Cd2+ [cytosol_0] -> ADP [cytosol_0] + Phosphate [cytosol_0] + H+ [cytosol_0] + Cd2+ [extracellular_0]
   Genes: (kb|g.2971.peg.1203) or (kb|g.2971.peg.1627) or (kb|g.2971.peg.1000) or (kb|g.2971.peg.1607)

74. cytosine transport in via proton symport
   H+ [extracellular_0] + Cytosine [extracellular_0] <-> H+ [cytosol_0] + Cytosine [cytosol_0]
   Genes: kb|g.2971.peg.1771

75. L-methionine S-oxide transport via ABC system
   H2O [cytosol_0] + ATP [cytosol_0] + L-Methionine S-oxide [extracellular_0] <-> ADP [cytosol_0] + Phosphate [cytosol_0] + H+ [cytosol_0] + L-Methionine S-oxide [cytosol_0]
   Genes: ((kb|g.2971.peg.1564) or (kb|g.2971.peg.1618) or (kb|g.2971.peg.1279) or (kb|g.2971.peg.372)) and ((kb|g.2971.peg.1166) or (kb|g.2971.peg.1810)) and unknown gene

76. Mercury (Hg+2) ABC transporter
   H2O [cytosol_0] + ATP [cytosol_0] + Hg2+ [cytosol_0] -> ADP [cytosol_0] + Phosphate [cytosol_0] + H+ [cytosol_0] + Hg2+ [extracellular_0]
   Genes: (kb|g.2971.peg.1203) or (kb|g.2971.peg.1627) or (kb|g.2971.peg.1000) or (kb|g.2971.peg.1607)

77. sulfate transport in via proton symport, EC 2.A.53.-.-
   Sulfate [extracellular_0] + H+ [extracellular_0] <-> Sulfate [cytosol_0] + H+ [cytosol_0]
   Genes: kb|g.2971.peg.228

78. L-lactate reversible transport via proton symport
   H+ [extracellular_0] + L-Lactate [extracellular_0] <-> H+ [cytosol_0] + L-Lactate [cytosol_0]
   Genes: kb|g.2971.peg.583

79. Dipeptide transport via ABC system (ala-gly), EC 3.6.3.23, 3.A.1.5.-
   H2O [cytosol_0] + ATP [cytosol_0] + L-alanylglycine [extracellular_0] -> ADP [cytosol_0] + Phosphate [cytosol_0] + H+ [cytosol_0] + L-alanylglycine [cytosol_0]
   Genes: (kb|g.2971.peg.637) or ((kb|g.2971.peg.142) or (kb|g.2971.peg.996)) or ((kb|g.2971.peg.852) or (kb|g.2971.peg.824)) or (kb|g.2971.peg.699)

80. Cob(1)alamin transport via ABC system, EC 3.6.3.33
   H2O [cytosol_0] + ATP [cytosol_0] + Cbl [extracellular_0] -> ADP [cytosol_0] + Phosphate [cytosol_0] + H+ [cytosol_0] + Cbl [cytosol_0]
   Genes: unknown gene and ((kb|g.2971.peg.1672) or (kb|g.2971.peg.1573)) and ((kb|g.2971.peg.1611) or (kb|g.2971.peg.1221)) and unknown gene

81. Thiamine transport in via proton symport
   H+ [extracellular_0] + Thiamin [extracellular_0] <-> H+ [cytosol_0] + Thiamin [cytosol_0]
   Genes: kb|g.2971.peg.1771

82. nitrate transport in via proton symport
   H+ [extracellular_0] + Nitrate [extracellular_0] <-> H+ [cytosol_0] + Nitrate [cytosol_0]
   Genes: kb|g.2971.peg.1293

83. Nitrate reductase (Menaquinol-8)
   2 H+ [cytosol_0] + Nitrate [cytosol_0] + Menaquinol 8 [cytosol_0] <-> H2O [cytosol_0] + 2 H+ [extracellular_0] + Nitrite [cytosol_0] + Menaquinone 8 [cytosol_0]
   Genes: (kb|g.2971.peg.1048) and (kb|g.2971.peg.1756) and (kb|g.2971.peg.1073) and (kb|g.2971.peg.1800)

84. nitrite transport in via proton symport
   H+ [extracellular_0] + Nitrite [extracellular_0] <-> H+ [cytosol_0] + Nitrite [cytosol_0]
   Genes: kb|g.2971.peg.1293

85. Hydrogenase (menaquinone8: 2 protons), EC 1.18.99.1
   2 H+ [cytosol_0] + H2 [cytosol_0] + Menaquinone 8 [cytosol_0] -> 2 H+ [extracellular_0] + Menaquinol 8 [cytosol_0]
   Genes: (kb|g.2971.peg.566) and (kb|g.2971.peg.393)

86. cytochrome oxidase bd (menaquinol-8: 2 protons)
   0.5 O2 [cytosol_0] + 2 H+ [cytosol_0] + Menaquinol 8 [cytosol_0] -> H2O [cytosol_0] + 2 H+ [extracellular_0] + Menaquinone 8 [cytosol_0]
   Genes: (kb|g.2971.peg.579) or (kb|g.2971.peg.674) or (kb|g.2971.peg.1523)

87. Nitrate reductase (Ubiquinol-8), EC 1.7.99.4
   2 H+ [cytosol_0] + Nitrate [cytosol_0] + Ubiquinol-8 [cytosol_0] -> H2O [cytosol_0] + 2 H+ [extracellular_0] + Nitrite [cytosol_0] + Ubiquinone-8 [cytosol_0]
   Genes: (kb|g.2971.peg.1048) and (kb|g.2971.peg.1756) and (kb|g.2971.peg.1073) and (kb|g.2971.peg.1800)

88. Proton sodium antiport
   H+ [cytosol_0] + Na+ [extracellular_0] <-> H+ [extracellular_0] + Na+ [cytosol_0]
   Genes: (kb|g.2971.peg.1499) or (kb|g.2971.peg.1574)

89. Dipeptide transport via ABC system (gly-met), EC 3.6.3.23, 3.A.1.5.-
   H2O [cytosol_0] + ATP [cytosol_0] + Gly-Met [extracellular_0] -> ADP [cytosol_0] + Phosphate [cytosol_0] + H+ [cytosol_0] + Gly-Met [cytosol_0]
   Genes: (kb|g.2971.peg.637) or ((kb|g.2971.peg.142) or (kb|g.2971.peg.996)) or ((kb|g.2971.peg.852) or (kb|g.2971.peg.824)) or (kb|g.2971.peg.699)

90. Uracil ion-coupled transport, EC 2.A.40.-.-
   H+ [extracellular_0] + Uracil [extracellular_0] <-> H+ [cytosol_0] + Uracil [cytosol_0]
   Genes: (kb|g.2971.peg.1567) or (kb|g.2971.peg.1771)

91. Lead (Pb+2) ABC transporter
   H2O [cytosol_0] + ATP [cytosol_0] + Pb [cytosol_0] -> ADP [cytosol_0] + Phosphate [cytosol_0] + H+ [cytosol_0] + Pb [extracellular_0]
   Genes: (kb|g.2971.peg.1203) or (kb|g.2971.peg.1627) or (kb|g.2971.peg.1000) or (kb|g.2971.peg.1607)

92. D-alanine transport in via proton symport, EC 2.A.3.1.-
   H+ [extracellular_0] + D-Alanine [extracellular_0] <-> H+ [cytosol_0] + D-Alanine [cytosol_0]
   Genes: ((kb|g.2971.peg.251) and unknown gene) or (kb|g.2971.peg.251)

93. Gly-Phe ABC transporters, EC 3.A.1.5.-
   H2O [cytosol_0] + ATP [cytosol_0] + Gly-Phe [extracellular_0] -> ADP [cytosol_0] + Phosphate [cytosol_0] + Gly-Phe [cytosol_0]
   Genes: (kb|g.2971.peg.637) or ((kb|g.2971.peg.142) or (kb|g.2971.peg.996)) or ((kb|g.2971.peg.852) or (kb|g.2971.peg.824)) or (kb|g.2971.peg.699)

94. Urea transport via facilitate diffusion
   Urea [extracellular_0] <-> Urea [cytosol_0]
   Genes: unknown gene

95. Cobalamin uptake in via ABC transport, EC 3.6.3.33
   H2O [cytosol_0] + ATP [cytosol_0] + Vitamin B12r [extracellular_0] -> ADP [cytosol_0] + Phosphate [cytosol_0] + H+ [cytosol_0] + Vitamin B12r [cytosol_0]
   Genes: ((kb|g.2971.peg.1672) or (kb|g.2971.peg.1573)) and ((kb|g.2971.peg.1611) or (kb|g.2971.peg.1221)) and unknown gene

96. Dipeptide transport via ABC system (ala-thr), EC 3.A.1.5.-
   H2O [cytosol_0] + ATP [cytosol_0] + ala-L-Thr-L [extracellular_0] -> ADP [cytosol_0] + Phosphate [cytosol_0] + H+ [cytosol_0] + ala-L-Thr-L [cytosol_0]
   Genes: (kb|g.2971.peg.637) or ((kb|g.2971.peg.142) or (kb|g.2971.peg.996)) or ((kb|g.2971.peg.852) or (kb|g.2971.peg.824)) or (kb|g.2971.peg.699)

97. D-Methionine-ABC transport, EC 7.4.2.j
   H2O [cytosol_0] + ATP [cytosol_0] + D-Methionine [extracellular_0] -> ADP [cytosol_0] + Phosphate [cytosol_0] + H+ [cytosol_0] + D-Methionine [cytosol_0]
   Genes: ((kb|g.2971.peg.1564) or (kb|g.2971.peg.1618) or (kb|g.2971.peg.1279) or (kb|g.2971.peg.372)) and ((kb|g.2971.peg.1166) or (kb|g.2971.peg.1810)) and unknown gene

98. Dipeptide transport via ABC system (gly-pro-L), EC 3.A.1.5.-
   H2O [cytosol_0] + ATP [cytosol_0] + gly-pro-L [extracellular_0] -> ADP [cytosol_0] + Phosphate [cytosol_0] + H+ [cytosol_0] + gly-pro-L [cytosol_0]
   Genes: (kb|g.2971.peg.637) or ((kb|g.2971.peg.142) or (kb|g.2971.peg.996)) or ((kb|g.2971.peg.852) or (kb|g.2971.peg.824)) or (kb|g.2971.peg.699)

99. allantoin transport in via proton symport
   H+ [extracellular_0] + Allantoin [extracellular_0] <-> H+ [cytosol_0] + Allantoin [cytosol_0]
   Genes: kb|g.2971.peg.1771

100. hydrogenase (ubiquinone-8: 2 protons), EC 1.18.99.1
   2 H+ [cytosol_0] + H2 [cytosol_0] + Ubiquinone-8 [cytosol_0] -> 2 H+ [extracellular_0] + Ubiquinol-8 [cytosol_0]
   Genes: ((kb|g.2971.peg.566) and (kb|g.2971.peg.393)) or ((kb|g.2971.peg.579) and unknown genes

101. magnesium transport via ABC system, EC 3.6.3.2, 7.2.2.m
   H2O [cytosol_0] + ATP [cytosol_0] + Mg [extracellular_0] -> ADP [cytosol_0] + Phosphate [cytosol_0] + H+ [cytosol_0] + Mg [cytosol_0]
   Genes: unknown gene

102. Fe3+-ABC transport, EC 3.6.3.30, 7.2.2.e
   H2O [cytosol_0] + ATP [cytosol_0] + fe3 [extracellular_0] -> ADP [cytosol_0] + Phosphate [cytosol_0] + H+ [cytosol_0] + fe3 [cytosol_0]
   Genes: unknown gene

103. H2Ot5
   H2O [cytosol_0] -> H2O [extracellular_0]
   Genes: unknown gene

104. CO2 transport via diffusion
   CO2 [extracellular_0] <-> CO2 [cytosol_0]
   Genes: unknown gene

105. O2 transport via diffusion
   O2 [extracellular_0] <-> O2 [cytosol_0]
   Genes: unknown gene

106. Menaquinone transport
   Menaquinone 7 [extracellular_0] -> Menaquinone 7 [cytosol_0]
   Genes: unknown gene

107. Octadecanoate transport via proton symport
   H+ [extracellular_0] + ocdca [extracellular_0] -> H+ [cytosol_0] + ocdca [cytosol_0]
   Genes: unknown gene

108. Cobinamide transport via ABC system, EC 7.6.2.g
   H2O [cytosol_0] + ATP [cytosol_0] + Cobinamide [extracellular_0] -> ADP [cytosol_0] + Phosphate [cytosol_0] + H+ [cytosol_0] + Cobinamide [cytosol_0]
   Genes: unknown gene

109. Heme-ABC transport
   H2O [cytosol_0] + ATP [cytosol_0] + Heme [extracellular_0] -> ADP [cytosol_0] + Phosphate [cytosol_0] + Heme [cytosol_0] + H+ [cytosol_0]
   Genes: unknown gene

110. FOLt
   H+ [extracellular_0] + Folate [extracellular_0] -> H+ [cytosol_0] + Folate [cytosol_0]
   Genes: unknown gene

111. cobalt transport in/out via permease (no H+)
   Co2+ [extracellular_0] -> Co2+ [cytosol_0]
   Genes: unknown gene

112. Spermidine-ABC transport, EC 3.6.3.31
   H2O [cytosol_0] + ATP [cytosol_0] + Spermidine [extracellular_0] -> ADP [cytosol_0] + Phosphate [cytosol_0] + H+ [cytosol_0] + Spermidine [cytosol_0]
   Genes: unknown gene

113. calcium transport in/out via proton antiporter, EC 2.A.19.-.-
   Ca2+ [extracellular_0] + H+ [cytosol_0] -> Ca2+ [cytosol_0] + H+ [extracellular_0]
   Genes: unknown gene

114. CoA transporter
   CoA [extracellular_0] -> CoA [cytosol_0]
   Genes: unknown gene

115. rxn11334
   H+ [extracellular_0] + Nicotinamide [extracellular_0] -> H+ [cytosol_0] + Nicotinamide [cytosol_0]
   Genes: unknown gene

116. riboflavin transport in/out via proton symport
   H+ [extracellular_0] + Riboflavin [extracellular_0] -> H+ [cytosol_0] + Riboflavin [cytosol_0]
   Genes: unknown gene

117. D-Ribose ABC transport, EC 3.6.3.17
   H2O [cytosol_0] + ATP [cytosol_0] + D-Ribose [extracellular_0] -> ADP [cytosol_0] + Phosphate [cytosol_0] + H+ [cytosol_0] + D-Ribose [cytosol_0]
   Genes: (kb|g.2971.peg.1361) and (kb|g.2971.peg.1662) and (kb|g.2971.peg.1508) and (kb|g.2971.peg.1731)

118. D-ribose transport out via ABC system, EC 3.A.1.2.-
   H2O [cytosol_0] + ATP [cytosol_0] + D-Ribose [cytosol_0] -> ADP [cytosol_0] + Phosphate [cytosol_0] + H+ [cytosol_0] + D-Ribose [extracellular_0]
   Genes: (kb|g.2971.peg.1361) and (kb|g.2971.peg.1662) and (kb|g.2971.peg.1508) and (kb|g.2971.peg.1731)

119. Copper transport via ABC system
   H2O [cytosol_0] + ATP [cytosol_0] + Cu2+ [extracellular_0] -> ADP [cytosol_0] + Phosphate [cytosol_0] + Cu2+ [cytosol_0] + H+ [cytosol_0]
   Genes: (kb|g.2971.peg.1203) or (kb|g.2971.peg.1627) or (kb|g.2971.peg.769) or (kb|g.2971.peg.1000) or (kb|g.2971.peg.1607)

120. Copper export via ATPase, EC 3.6.3.-, 3.6.3.4, 3.A.3.-.-
   H2O [cytosol_0] + ATP [cytosol_0] + Cu2+ [cytosol_0] -> ADP [cytosol_0] + Phosphate [cytosol_0] + Cu2+ [extracellular_0] + H+ [cytosol_0]
   Genes: (kb|g.2971.peg.1203) or (kb|g.2971.peg.1627) or (kb|g.2971.peg.769) or (kb|g.2971.peg.1000) or (kb|g.2971.peg.1607)

Genes: kb|g.2971.peg.1705, kb|g.2971.peg.637, kb|g.2971.peg.142, kb|g.2971.peg.996, kb|g.2971.peg.852, kb|g.2971.peg.824, kb|g.2971.peg.699, kb|g.2971.peg.1402, kb|g.2971.peg.1240, kb|g.2971.peg.1479, kb|g.2971.peg.1400, kb|g.2971.peg.1590, kb|g.2971.peg.1361, kb|g.2971.peg.1662, kb|g.2971.peg.1508, kb|g.2971.peg.1731, kb|g.2971.peg.1564, kb|g.2971.peg.1618, kb|g.2971.peg.1279, kb|g.2971.peg.372, kb|g.2971.peg.1166, kb|g.2971.peg.1810, kb|g.2971.peg.1671, kb|g.2971.peg.1477, kb|g.2971.peg.1405, kb|g.2971.peg.1562, kb|g.2971.peg.612, kb|g.2971.peg.1672, kb|g.2971.peg.1573, kb|g.2971.peg.1611, kb|g.2971.peg.1221, kb|g.2971.peg.579, kb|g.2971.peg.674, kb|g.2971.peg.1523, kb|g.2971.peg.885, kb|g.2971.peg.543, kb|g.2971.peg.1182, kb|g.2971.peg.1874, kb|g.2971.peg.1560, kb|g.2971.peg.1316, kb|g.2971.peg.1048, kb|g.2971.peg.1756, kb|g.2971.peg.1073, kb|g.2971.peg.1800, kb|g.2971.peg.251, kb|g.2971.peg.1111, kb|g.2971.peg.283, kb|g.2971.peg.47, kb|g.2971.peg.451, kb|g.2971.peg.566, kb|g.2971.peg.393, kb|g.2971.peg.433, kb|g.2971.peg.889, kb|g.2971.peg.764, kb|g.2971.peg.1252, kb|g.2971.peg.1817, kb|g.2971.peg.236, kb|g.2971.peg.681, kb|g.2971.peg.603, kb|g.2971.peg.760, kb|g.2971.peg.794, kb|g.2971.peg.120, kb|g.2971.peg.1282, kb|g.2971.peg.675, kb|g.2971.peg.1712, kb|g.2971.peg.1528, kb|g.2971.peg.342, kb|g.2971.peg.344, kb|g.2971.peg.1309, kb|g.2971.peg.1465, kb|g.2971.peg.1597, kb|g.2971.peg.1377, kb|g.2971.peg.1278, kb|g.2971.peg.1002, kb|g.2971.peg.1206, kb|g.2971.peg.1285, kb|g.2971.peg.1033, kb|g.2971.peg.1198, kb|g.2971.peg.1203, kb|g.2971.peg.1627, kb|g.2971.peg.1000, kb|g.2971.peg.1607, kb|g.2971.peg.1771, kb|g.2971.peg.228, kb|g.2971.peg.583, kb|g.2971.peg.1293, kb|g.2971.peg.1499, kb|g.2971.peg.1574, kb|g.2971.peg.1567, kb|g.2971.peg.769